Path2Models BMID000000140581: Reactions with no subsystem (part 4 of 5)
Organism: Rhodopseudomonas palustris (strain BisB18)
736 reactions and 662 genes.

reaction | equation | compartment | EC | gene rule | PMID
MNXR24110_i | H(+) + NADH(2-) + a [pyruvate dehydrogenase E2 protein] N6-lipoyl-L-lysine ⇌ a [pyruvate dehydrogenase E2 protein] N6-dihydrolipoyl-L-lysine + NAD(+) | intracellular | 1.8.1.4 | - | -
MNXR22689_i | H(+) + NADH(2-) + 3-indoleglycolaldehyde ⇌ NAD(+) + indole-3-glycol | intracellular | 1.1.1.1 | MetaCyc_GH3E_4549_MONOMER or MetaCyc_GH3E_108_MONOMER | -
MNXR23934_i | H(+) + NADH(2-) + a trans-octadec-2-enoyl-[acp] ⇌ a stearoyl-[acp] + NAD(+) | intracellular | 1.3.1.9 | - | -
RXN3O-5293 | a stearoyl-[acp] + NADP(+) ⇌ a trans-octadec-2-enoyl-[acp] + NADPH + H(+) | intracellular | - | MetaCyc_GH3E_1699_MONOMER or MetaCyc_GH3E_2219_MONOMER or MetaCyc_GH3E_2743_MONOMER or MetaCyc_GH3E_4130_MONOMER or MetaCyc_GH3E_4358_MONOMER | -
MNXR16261_i: 3-Methylbutanol:NAD(P) oxidoreductase | H(+) + NADH(2-) + 3-methylbutanal ⇌ isoamylol + NAD(+) | intracellular | 1.1.1.1, 1.1.1.265 | MetaCyc_GH3E_4549_MONOMER or MetaCyc_GH3E_108_MONOMER | -
RXN66-479 | phytenal: C20H38O + NAD(+) + H2O ⇌ phytenate: C20H37O2 + NADH(2-) + 2 H(+) | intracellular | - | MetaCyc_GH3E_1989_MONOMER | -
RXN66-478 | phytol + NAD(+) ⇌ phytenal: C20H38O + NADH(2-) + H(+) | intracellular | - | MetaCyc_GH3E_4549_MONOMER | -
MNXR8926_i: Secondary_alcohol:NAD+ oxidoreductase | H(+) + NADH(2-) + ketone ⇌ a secondary alcohol + NAD(+) | intracellular | 1.1.1.1, 1.1.1.- | MetaCyc_GH3E_37_MONOMER or MetaCyc_GH3E_104_MONOMER or MetaCyc_GH3E_801_MONOMER or MetaCyc_GH3E_1043_MONOMER or MetaCyc_GH3E_1237_MONOMER or MetaCyc_GH3E_2132_MONOMER or MetaCyc_GH3E_2333_MONOMER or MetaCyc_GH3E_2652_MONOMER or MetaCyc_GH3E_3012_MONOMER or MetaCyc_GH3E_3106_MONOMER or MetaCyc_GH3E_4148_MONOMER or MetaCyc_GH3E_4549_MONOMER or MetaCyc_GH3E_108_MONOMER | -
MNXR20330_i | H(+) + NADH(2-) + a trans-2-enoyl-[acyl-carrier protein] ⇌ a 2,3,4-saturated fatty acyl-[acp] + NAD(+) | intracellular | 1.3.1.9 | - | -
MNXR36837_i | CO(2) + a 3-oxoacyl-[acp] + holo-[acyl-carrier protein] ⇌ a 2,3,4-saturated fatty acyl-[acp] + a malonyl-[acp] | intracellular | 2.3.1.41 | MetaCyc_GH3E_353_MONOMER or MetaCyc_GH3E_1699_MONOMER or MetaCyc_GH3E_2133_MONOMER or MetaCyc_GH3E_2134_MONOMER or MetaCyc_GH3E_2219_MONOMER or MetaCyc_GH3E_2328_MONOMER or MetaCyc_GH3E_2709_MONOMER or MetaCyc_GH3E_2743_MONOMER or MetaCyc_GH3E_2836_MONOMER or MetaCyc_GH3E_4130_MONOMER or MetaCyc_GH3E_4358_MONOMER | -
MNXR20331_i | H(+) + a trans-2-enoyl-[acyl-carrier protein] + NADPH ⇌ NADP(+) + a 2,3,4-saturated fatty acyl-[acp] | intracellular | 1.3.1.10 | MetaCyc_GH3E_1699_MONOMER or MetaCyc_GH3E_2219_MONOMER or MetaCyc_GH3E_2743_MONOMER or MetaCyc_GH3E_4130_MONOMER or MetaCyc_GH3E_4358_MONOMER | -
MNXR23861_i | H(+) + NADPH + an acetoacetyl-[acp] ⇌ NADP(+) + a (R)-3-hydroxybutanoyl-[acp] | intracellular | 1.1.1.100 | MetaCyc_GH3E_1699_MONOMER or MetaCyc_GH3E_2219_MONOMER or MetaCyc_GH3E_2743_MONOMER or MetaCyc_GH3E_4130_MONOMER or MetaCyc_GH3E_4358_MONOMER | -
MNXR20006_i | H2O + a crotonyl-[acp] ⇌ a (R)-3-hydroxybutanoyl-[acp] | intracellular | 4.2.1.59 | MetaCyc_GH3E_1699_MONOMER or MetaCyc_GH3E_2219_MONOMER or MetaCyc_GH3E_2743_MONOMER or MetaCyc_GH3E_4130_MONOMER or MetaCyc_GH3E_4358_MONOMER | -
MNXR1609_i: 2-dehydro-D-gluconate:NADP+ 2-oxidoreductase | H(+) + NADPH + 2,5-didehydro-D-gluconate ⇌ NADP(+) + 2-dehydro-D-gluconate | intracellular | 1.1.1.274 | MetaCyc_GH3E_3381_MONOMER | -
MNXR23880_i | H(+) + NADPH + a trans tetradec-2-enoyl-[acp] ⇌ NADP(+) + a myristoyl-[acp] | intracellular | 1.3.1.39 | MetaCyc_GH3E_1699_MONOMER or MetaCyc_GH3E_2219_MONOMER or MetaCyc_GH3E_2743_MONOMER or MetaCyc_GH3E_4130_MONOMER or MetaCyc_GH3E_4358_MONOMER | -
MNXR23883_i | H(+) + NADPH + a trans hexadecenoyl-[acp] ⇌ a palmitoyl-[acp] + NADP(+) | intracellular | 1.3.1.39 | MetaCyc_GH3E_1699_MONOMER or MetaCyc_GH3E_2219_MONOMER or MetaCyc_GH3E_2743_MONOMER or MetaCyc_GH3E_4130_MONOMER or MetaCyc_GH3E_4358_MONOMER | -
RXN3O-1803 | a palmitoyl-[acp] + a malonyl-[acp] ⇌ a 3-oxo-stearoyl-[acp] + CO(2) + holo-[acyl-carrier protein] | intracellular | - | MetaCyc_GH3E_3073_MONOMER | -
MNXR47463_i | CO(2) + an acetoacetyl-[acp] + holo-[acyl-carrier protein] ⇌ acetyl-[acyl-carrier protein] + a malonyl-[acp] | intracellular | 2.3.1.41 | MetaCyc_GH3E_3073_MONOMER or MetaCyc_GH3E_1699_MONOMER or MetaCyc_GH3E_2219_MONOMER or MetaCyc_GH3E_2743_MONOMER or MetaCyc_GH3E_4130_MONOMER or MetaCyc_GH3E_4358_MONOMER | -
MNXR62017_i | H(+) + holo-[acyl-carrier protein] + malonyl-CoA ⇌ CoA + a malonyl-[acp] | intracellular | 2.3.1.39 | MetaCyc_GH3E_2324_MONOMER or MetaCyc_GH3E_1699_MONOMER or MetaCyc_GH3E_2219_MONOMER or MetaCyc_GH3E_2743_MONOMER or MetaCyc_GH3E_4130_MONOMER or MetaCyc_GH3E_4358_MONOMER | -
MNXR61836_i | H(+) + glycine + succinyl-CoA ⇌ CoA + CO(2) + 5-aminolevulinate | intracellular | 2.3.1.37 | MetaCyc_GH3E_1340_MONOMER or MetaCyc_GH3E_4895_MONOMER | -
MNXR8401_i: 3-(indol-3-yl)pyruvate:ferredoxin oxidoreductase (decarboxylating,CoA-indole-acetylating) | CO(2) + reduced ferredoxin + indol-3-ylacetyl-CoA(4-) ⇌ CoA + oxidized ferredoxin + 3-(indol-3-yl)pyruvate | intracellular | 1.2.7.8 | MetaCyc_GH3E_704_MONOMER or MetaCyc_GH3E_3431_MONOMER | -
MNXR63796_i | H(+) + a dodecanoyl-[acp] + malonyl-CoA ⇌ CoA + CO(2) + a 3-oxo-myristoyl-[acp] | intracellular | 2.3.1.41 | MetaCyc_GH3E_3073_MONOMER or MetaCyc_GH3E_353_MONOMER or MetaCyc_GH3E_1699_MONOMER or MetaCyc_GH3E_2133_MONOMER or MetaCyc_GH3E_2134_MONOMER or MetaCyc_GH3E_2219_MONOMER or MetaCyc_GH3E_2328_MONOMER or MetaCyc_GH3E_2709_MONOMER or MetaCyc_GH3E_2743_MONOMER or MetaCyc_GH3E_2836_MONOMER or MetaCyc_GH3E_4130_MONOMER or MetaCyc_GH3E_4358_MONOMER | -
MNXR3069_i | D-threo-isocitrate(3-) + NADP(+) ⇌ CO(2) + 2-oxoglutarate + NADPH | intracellular | 1.1.1.42 | - | -
MNXR33700_i: dTDP-4-amino-4,6-dideoxy-D-galactose:2-oxoglutarate aminotransferase | dTDP-4-amino-4,6-dideoxy-D-galactose + 2-oxoglutarate ⇌ dTDP-4-dehydro-6-deoxy-alpha-D-glucose + L-glutamate | intracellular | 2.6.1.-, 2.6.1.59 | MetaCyc_GH3E_1455_MONOMER | -
MNXR3068_i | D-threo-isocitrate(3-) + NAD(+) ⇌ NADH(2-) + CO(2) + 2-oxoglutarate | intracellular | 1.1.1.286, 1.1.1.41 | MetaCyc_GH3E_1599_MONOMER | -
MNXR61625_i | CoA + 2-oxoglutarate + NAD(+) ⇌ NADH(2-) + CO(2) + succinyl-CoA | intracellular | - | MetaCyc_GH3E_195_MONOMER | -
MNXR61980_i | CoA + O-succinyl-L-homoserinate(1-) ⇌ L-homoserine zwitterion + succinyl-CoA | intracellular | 2.3.1.46 | - | -
MNXR62033_i | (R)-methylmalonyl-CoA ⇌ succinyl-CoA | intracellular | 5.4.99.2 | MetaCyc_GH3E_1783_MONOMER or MetaCyc_GH3E_1785_MONOMER | -
MNXR64188_i | H(+) + CoA + succinate(2-) + GTP ⇌ GDP(2-) + phosphate + succinyl-CoA | intracellular | 6.2.1.4 | MetaCyc_GH3E_196_MONOMER | -
MNXR62144_i | succinate(2-) + 4-methyl-3-oxoadipyl-CoA ⇌ 4-methyl-3-oxoadipate + succinyl-CoA | intracellular | 2.8.3.6 | MetaCyc_GH3E_1089_MONOMER or MetaCyc_GH3E_1090_MONOMER | -
MNXR61631_i | 3-oxoadipate + succinyl-CoA ⇌ 3-oxoadipyl-CoA(5-) + succinate(2-) | intracellular | 2.8.3.6 | MetaCyc_GH3E_1089_MONOMER or MetaCyc_GH3E_1090_MONOMER | -
MNXR61630_i | 3-oxo monocarboxylic acid + succinyl-CoA ⇌ 3-oxo-fatty acyl-CoA(4-) + succinate(2-) | intracellular | 2.8.3.5 | MetaCyc_GH3E_648_MONOMER or MetaCyc_GH3E_4005_MONOMER or MetaCyc_GH3E_4006_MONOMER | -
MNXR64155_i | acetoacetate + succinyl-CoA ⇌ succinate(2-) + acetoacetyl-CoA | intracellular | 2.8.3.5 | MetaCyc_GH3E_648_MONOMER or MetaCyc_GH3E_4005_MONOMER or MetaCyc_GH3E_4006_MONOMER | -
MNXR61623_i | acetoacetate + butanoyl-CoA ⇌ butyrate + acetoacetyl-CoA | intracellular | 2.8.3.9 | MetaCyc_GH3E_842_MONOMER or MetaCyc_GH3E_2028_MONOMER or MetaCyc_GH3E_2029_MONOMER | -
MNXR64196_i | H2O + (S)-2,3,4,5-tetrahydrodipicolinate(2-) + succinyl-CoA ⇌ CoA + L-2-succinylamino-6-oxoheptanedioate(3-) | intracellular | 2.3.1.117 | MetaCyc_GH3E_822_MONOMER | -
MNXR63988_i | H2O + dGDP + an oxidized NrdH glutaredoxin-like protein ⇌ GDP(2-) + a reduced NrdH glutaredoxin-like protein | intracellular | 1.17.4.- | - | -
MNXR63987_i | H2O + dADP + an oxidized NrdH glutaredoxin-like protein ⇌ ADP + a reduced NrdH glutaredoxin-like protein | intracellular | 1.17.4.- | - | -
MNXR62119_i | CDP + an oxidized NrdH glutaredoxin-like protein ⇌ H2O + dCDP + a reduced NrdH glutaredoxin-like protein | intracellular | 1.17.4.- | - | -
MNXR63986_i | UDP + a reduced NrdH glutaredoxin-like protein ⇌ H2O + dUDP + an oxidized NrdH glutaredoxin-like protein | intracellular | 1.17.4.- | - | -
MNXR55661_i: Itaconate:CoA ligase (GDP-forming) | H(+) + CoA + itaconate(2-) + GTP ⇌ itaconyl-CoA(5-) + GDP(2-) + phosphate | intracellular | 6.2.1.4 | MetaCyc_GH3E_196_MONOMER | -
MNXR55552_i | H(+) + guanosine 3',5'-bis(diphosphate) + AMP ⇌ ATP + GDP(2-) | intracellular | 2.7.6.5 | MetaCyc_GH3E_2668_MONOMER | -
MNXR61591_i | H(+) + a dolichyl phosphate + GDP-alpha-D-mannose ⇌ GDP(2-) + a dolichyl β-D-mannosyl phosphate | intracellular | 2.4.1.83 | MetaCyc_GH3E_1668_MONOMER | -
MNXR731_i: R03758 | 2 H(+) + L-2-amino-3-oxobutanoate ⇌ ammonioacetone + CO(2) | intracellular | 1.1.1.103 | - | -
MNXR20389_i | glycine + a [glycine-cleavage complex H protein] N6-lipoyl-L-lysine ⇌ a [glycine-cleavage complex H protein] N6-aminomethyldihydrolipoyl-L-lysine + CO(2) | intracellular | 1.4.4.2 | MetaCyc_GH3E_1591_MONOMER or MetaCyc_GH3E_1589_MONOMER | -
MNXR20390_i | a [glycine-cleavage complex H protein] N6-aminomethyldihydrolipoyl-L-lysine + (6S)-5,6,7,8-tetrahydrofolate ⇌ a [glycine-cleavage complex H protein] N6-dihydrolipoyl-L-lysine + NH4(+) + (6R)-5,10-methylenetetrahydrofolate | intracellular | 2.1.2.10 | MetaCyc_GH3E_1591_MONOMER or MetaCyc_GH3E_4397_MONOMER | -
MNXR23378_i | H(+) + NADH(2-) + a [glycine-cleavage complex H protein] N6-lipoyl-L-lysine ⇌ a [glycine-cleavage complex H protein] N6-dihydrolipoyl-L-lysine + NAD(+) | intracellular | 1.8.1.4 | MetaCyc_GH3E_1591_MONOMER | -
MNXR22914_i | H(+) + NADH(2-) + 3-methylthiopropanal ⇌ 3-methylthiopropanol + NAD(+) | intracellular | 1.1.1.1 | MetaCyc_GH3E_4549_MONOMER or MetaCyc_GH3E_108_MONOMER | -
MNXR21100_i | H(+) + NADH(2-) + 3-methoxy-4-hydroxyphenylglycolaldehyde ⇌ 3-methoxy-4-hydroxyphenylglycol + NAD(+) | intracellular | 1.1.1.1 | MetaCyc_GH3E_4549_MONOMER or MetaCyc_GH3E_108_MONOMER | -
MNXR24001_i | H2O + NAD(+) + 3-dimethylsulfoniopropionaldehyde ⇌ 2 H(+) + NADH(2-) + S,S-dimethyl-beta-propiothetin | intracellular | 1.2.1.3 | MetaCyc_GH3E_1989_MONOMER | -
MNXR22555_i | H2O + D-glyceraldehyde 3-phosphate + NAD(+) ⇌ 2 H(+) + NADH(2-) + 3-phospho-D-glycerate | intracellular | 1.2.1.3 | MetaCyc_GH3E_1989_MONOMER | -
MNXR62414_i | 2 H(+) + NADH(2-) + (2-trans-6-trans)-farnesoate ⇌ (2E,6E)-farnesal + H2O + NAD(+) | intracellular | 1.2.1.3 | MetaCyc_GH3E_1989_MONOMER | -
MNXR20704_i | H2O + octanal + NAD(+) ⇌ 2 H(+) + NADH(2-) + octanoate | intracellular | 1.2.1.3 | MetaCyc_GH3E_695_MONOMER or MetaCyc_GH3E_865_MONOMER or MetaCyc_GH3E_1188_MONOMER or MetaCyc_GH3E_3233_MONOMER or MetaCyc_GH3E_3845_MONOMER or MetaCyc_GH3E_1989_MONOMER | -
MNXR64148_i | H2O + fatty aldehyde + NAD(+) ⇌ 2 H(+) + NADH(2-) + a straight chain 2,3,4-saturated fatty acid | intracellular | 1.2.1.- | - | -
MNXR64215_i | H2O + 2 NAD(+) + UDP-N-acetyl-alpha-D-mannosamine ⇌ 3 H(+) + 2 NADH(2-) + UDP-N-acetyl-beta-D-mannosaminouronate | intracellular | 1.1.1.- | MetaCyc_GH3E_4212_MONOMER | -
MNXR56888_i | H(+) + UDP + beta-D-ManNAcA-(1->4)-alpha-D-GlcNAc-1-diphospho-ditrans,octacis-undecaprenol ⇌ N-acetyl-D-glucosaminyldiphospho-ditrans,octacis-undecaprenol + UDP-N-acetyl-beta-D-mannosaminouronate | intracellular | 2.4.1.180 | - | -
MNXR24159_i | NADH(2-) + Ox-Hybrid-Cluster-Proteins ⇌ Red-Hybrid-Cluster-Proteins + NAD(+) | intracellular | 1.-.-.- | MetaCyc_GH3E_2513_MONOMER | -
RXN-13872 | NAD(+) ⇌ cyclic ADP-ribose: C15H20N5O13P2 + nicotinamide | intracellular | - | - | -
MNXR11688_i | H2O + 3-cyanopyridine ⇌ nicotinamide | intracellular | 4.2.1.84 | MetaCyc_GH3E_2782_MONOMER or MetaCyc_GH3E_2783_MONOMER | -
MNXR19524_i | ADP-D-ribosyl-(dinitrogen reductase) + nicotinamide ⇌ a dinitrogen reductase + NAD(+) | intracellular | 2.4.2.37 | MetaCyc_GH3E_890_MONOMER | -
MNXR19817_i | ADP-D-ribosyl-(dinitrogen reductase) ⇌ a dinitrogen reductase + ADP-D-ribose | intracellular | 3.2.2.24 | MetaCyc_GH3E_889_MONOMER | -
RXN-13873 | cyclic ADP-ribose: C15H20N5O13P2 + H2O ⇌ ADP-D-ribose + H(+) | intracellular | - | - | -
MNXR55548_i: Dihydrolipoamide:NAD+ oxidoreductase | H(+) + NADH(2-) + lipoamide ⇌ (R)-dihydrolipoamide + NAD(+) | intracellular | 1.8.1.4 | MetaCyc_GH3E_187_MONOMER or MetaCyc_GH3E_2522_MONOMER | -
MNXR61473_i | H(+) + NADH(2-) + a [lipoyl-carrier protein] N6-lipoyl-L-lysine ⇌ a [lipoyl-carrier protein] N6-dihydrolipoyl-L-lysine + NAD(+) | intracellular | 1.8.1.4 | MetaCyc_GH3E_187_MONOMER or MetaCyc_GH3E_2522_MONOMER | -
MNXR22918_i | H(+) + NADH(2-) + an [apo BCAA dehydrogenase E2 protein] N6-lipoyl-L-lysine ⇌ an [apo BCAA dehydrogenase E2 protein] N6-dihydrolipoyl-L-lysine + NAD(+) | intracellular | 1.8.1.4 | - | -
MNXR37192_i | 2-methylbutanoyl-CoA + an [apo BCAA dehydrogenase E2 protein] N6-dihydrolipoyl-L-lysine ⇌ [lipoamide acyltransferase] N6-S-[2-methylbutanoyl]dihydrolipoyl-L-lysine + CoA | intracellular | 2.3.1.168 | - | -
MNXR20554_i | (S)-3-methyl-2-oxovalerate + an [apo BCAA dehydrogenase E2 protein] N6-lipoyl-L-lysine ⇌ [lipoamide acyltransferase] N6-S-[2-methylbutanoyl]dihydrolipoyl-L-lysine + CO(2) | intracellular | 1.2.4.4 | - | -
MNXR11510_i | 2 H(+) + urea-1-carboxylate + ADP + phosphate ⇌ urea + CO(2) + H2O + ATP | intracellular | 6.3.4.6 | MetaCyc_GH3E_4600_MONOMER | -
MNXR24112_i | H(+) + pyruvate + a [pyruvate dehydrogenase E2 protein] N6-lipoyl-L-lysine ⇌ CO(2) + a [pyruvate dehydrogenase E2 protein] N6-S-acetyldihydrolipoyl-L-lysine | intracellular | 1.2.4.1 | MetaCyc_GH3E_2518_MONOMER or MetaCyc_GH3E_2519_MONOMER | -
MNXR62612_i | Thiamine diphosphate + a [pyruvate dehydrogenase E2 protein] N6-S-acetyldihydrolipoyl-L-lysine ⇌ a [pyruvate dehydrogenase E2 protein] N6-lipoyl-L-lysine + 2-Hydroxyethyl-ThPP | intracellular | - | MetaCyc_GH3E_2518_MONOMER or MetaCyc_GH3E_2519_MONOMER | -
MNXR56370_i: 2-Acetolactate pyruvate-lyase (carboxylating) | pyruvate + 2-Hydroxyethyl-ThPP ⇌ H(+) + 2-acetyllactate + Thiamine diphosphate | intracellular | 2.2.1.6 | RPC_1693 or RPC_2090 or RPC_3253 or RPC_3255 or RPC_3491 or RPC_4260 | -
MNXR57101_i | H(+) + AMP + Thiamine diphosphate ⇌ ATP + thiamine(1+) | intracellular | 2.7.6.2 | - | -
MNXR5047_i | H2O + thiamine(1+) monophosphate(2-) ⇌ thiamine(1+) + phosphate | intracellular | 3.1.3.2 | MetaCyc_GH3E_2548_MONOMER | -
MNXR9219_i | 2 H(+) + S-adenosyl-L-methionine + cobalt-precorrin-7 ⇌ CO(2) + S-adenosyl-L-homocysteine + cobalt-precorrin-8x | intracellular | 2.1.1.196 | - | -
MNXR37818_i | cobalt-precorrin-8x ⇌ cobyrinate | intracellular | - | MetaCyc_GH3E_1911_MONOMER | -
MNXR24116_i | H(+) + S-adenosyl-L-homocysteine + a [protein]-N5-methyl-L-glutamine ⇌ S-adenosyl-L-methionine + a [protein]-L-glutamine | intracellular | - | MetaCyc_GH3E_518_MONOMER | -
RXN-13826 | precorrin-7: C44H52N4O14 + S-adenosyl-L-methionine ⇌ precorrin-8X(7-) + S-adenosyl-L-homocysteine + 2 H(+) | intracellular | - | MetaCyc_GH3E_1907_MONOMER | -
MNXR5286_i | H(+) + 2 S-adenosyl-L-homocysteine + precorrin-2(7-) ⇌ 2 S-adenosyl-L-methionine + uroporphyrinogen III(8-) | intracellular | 2.1.1.107 | MetaCyc_GH3E_1903_MONOMER | -
MNXR57541_i | H(+) + S-adenosyl-L-homocysteine + N1-methylguanine9 in tRNA ⇌ guanine9 in tRNA + S-adenosyl-L-methionine | intracellular | 2.1.1.221 | MetaCyc_GH3E_228_MONOMER | -
MNXR57540_i | H(+) + S-adenosyl-L-homocysteine + N1-methylguanine37 in tRNA ⇌ guanine37 in tRNA + S-adenosyl-L-methionine | intracellular | 2.1.1.228 | MetaCyc_GH3E_228_MONOMER | -
MNXR24277_i | S-adenosyl-L-homocysteine + a methylated ribosomal protein L11 ⇌ S-adenosyl-L-methionine + a non-methylated ribosomal protein L11 | intracellular | - | MetaCyc_GH3E_3332_MONOMER | -
MNXR19362_i: S-Adenosyl-L-methionine:unsaturated-phospholipid methyltransferase (cyclizing) | H(+) + S-adenosyl-L-homocysteine + a phospholipid cyclopropane fatty acid ⇌ a phospholipid olefinic fatty acid + S-adenosyl-L-methionine | intracellular | 2.1.1.79 | MetaCyc_GH3E_2317_MONOMER or MetaCyc_GH3E_2584_MONOMER | -
MNXR19361_i | H(+) + S-adenosyl-L-homocysteine + a protein L-β-isoaspartate α-methyl ester ⇌ S-adenosyl-L-methionine + a [protein]-L-β-isoaspartate | intracellular | 2.1.1.77 | MetaCyc_GH3E_2599_MONOMER or MetaCyc_GH3E_4712_MONOMER or MetaCyc_GH3E_2550_MONOMER | -
MNXR57578_i | 2 H(+) + 2-iminoacetate + 5'-deoxyadenosine + L-methionine zwitterion + 4-methylphenol + an oxidized electron acceptor ⇌ S-adenosyl-L-methionine + AH2 + L-tyrosine zwitterion | intracellular | 4.1.99.19 | - | -
MNXR17541_i | H(+) + S-adenosyl-L-homocysteine + cobalt-precorrin-7 ⇌ S-adenosyl-L-methionine + cobalt-precorrin-6B | intracellular | 2.1.1.- | - | -
MNXR1262_i | H(+) + cobalt-precorrin-6A + NADPH ⇌ cobalt-precorrin-6B + NADP(+) | intracellular | - | - | -
MNXR62742_i | H(+) + NADPH + a 3-oxo-docosapentaenoyl [acp] ⇌ NADP(+) + 3R-hydroxy-docosapentaenoyl [acp] | intracellular | 1.1.1.100 | - | -
MNXR5632_i | H(+) + oxalatosuccinate(3-) + NADPH ⇌ D-threo-isocitrate(3-) + NADP(+) | intracellular | 1.1.1.-, 1.1.1.42 | - | -
MNXR444_i | H2O + cis-aconitate(3-) ⇌ D-threo-isocitrate(3-) | intracellular | 4.2.1.3 | MetaCyc_GH3E_208_MONOMER | -
RXN-14047 | citrate ⇌ D-threo-isocitrate(3-) | intracellular | - | MetaCyc_GH3E_208_MONOMER | -
MNXR23876_i | H(+) + NADPH + a trans dodec-2-enoyl-[acp] ⇌ NADP(+) + a dodecanoyl-[acp] | intracellular | 1.3.1.39 | MetaCyc_GH3E_1699_MONOMER or MetaCyc_GH3E_2219_MONOMER or MetaCyc_GH3E_2743_MONOMER or MetaCyc_GH3E_4130_MONOMER or MetaCyc_GH3E_4358_MONOMER | -
MNXR23866_i | H(+) + NADPH + a trans hex-2-enoyl-[acp] ⇌ NADP(+) + a hexanoyl-[acp] | intracellular | 1.3.1.39 | - | -
MNXR3146_i | H(+) + (S)-2-hydroxy-2-ethyl-3-oxobutanoate + NADPH ⇌ (2R,3R)-2,3-dihydroxy-3-methylpentanoate + NADP(+) | intracellular | 1.1.1.86 | MetaCyc_GH3E_3289_MONOMER | -
RXN-14050 | 1-pyrroline-3-hydroxy-5-carboxylate + NADP(+) + 2 H2O ⇌ NADPH + H(+) + 4-hydroxy-L-glutamate: C5H8NO5 | intracellular | - | MetaCyc_GH3E_4334_MONOMER | -
MNXR37815_i | H(+) + S-adenosyl-L-homocysteine + cobalt-precorrin-3 ⇌ S-adenosyl-L-methionine + cobalt-precorrin-2 | intracellular | 2.1.1.151 | MetaCyc_GH3E_1910_MONOMER | -
MNXR63613_i | 4 H(+) + cobalt-precorrin-2 ⇌ precorrin-2(7-) + Co(2+) | intracellular | 4.99.1.3 | - | -
MNXR49698_i | S-adenosyl-L-homocysteine + a methylated methyl acceptor ⇌ S-adenosyl-L-methionine + a demethylated methyl acceptor | intracellular | 2.1.1.- | - | -
MNXR59168_i: S-adenosyl-L-methionine:tRNA 5-methylaminomethyl-2-thiouridine methyltransferase | H(+) + S-adenosyl-L-homocysteine + tRNA containing 5-methylaminomethyl-2-thiouridylate ⇌ S-adenosyl-L-methionine + a tRNA containing 5-aminomethyl-2-thiouridine | intracellular | 2.1.1.61 | MetaCyc_GH3E_999_MONOMER | -
MNXR61903_i | S-adenosyl-L-methionine + peptidyl-glutamate ⇌ a protein-L-glutamate--O5-methyl-ester + S-adenosyl-L-homocysteine | intracellular | 2.1.1.80 | MetaCyc_GH3E_3855_MONOMER or MetaCyc_GH3E_4300_MONOMER or MetaCyc_GH3E_4679_MONOMER or MetaCyc_GH3E_4740_MONOMER | -
MNXR62022_i | methanol + peptidyl-glutamate ⇌ a protein-L-glutamate--O5-methyl-ester + H2O | intracellular | 3.1.1.61 | MetaCyc_GH3E_4301_MONOMER or MetaCyc_GH3E_4681_MONOMER or MetaCyc_GH3E_4739_MONOMER | -
MNXR17319_i: R07465 | 2-iminoacetate + C15815 + L-tyrosine zwitterion ⇌ 4-methyl-5-(2-phosphonatooxyethyl)thiazole(2-) | intracellular | - | RPC_2164 | -
MNXR17318_i: R07464 | 4-methyl-5-(2-phosphonatooxyethyl)thiazole(2-) ⇌ C15815 + 1-deoxy-D-xylulose 5-phosphate(2-) + L-tyrosine zwitterion | intracellular | - | RPC_2164 | -
RXN-14007 | 1-methylthio-xylulose 5-phosphate: C6H11O7PS + 2 H(+) ⇌ 1-deoxy-D-xylulose 5-phosphate(2-) + methanethiol | intracellular | - | MetaCyc_GH3E_2208_MONOMER | -
MNXR585_i: O-acetyl-L-homoserine:methanethiol 3-amino-3-carboxypropyltransferase | H(+) + acetate + L-methionine zwitterion ⇌ methanethiol + O-acetyl-L-homoserine zwitterion | intracellular | 2.5.1.49, 4.2.99.10 | MetaCyc_GH3E_1346_MONOMER or MetaCyc_GH3E_2725_MONOMER or MetaCyc_GH3E_4112_MONOMER | -
MNXR32575_i | H2O + uroporphyrinogen III(8-) ⇌ hydroxymethylbilane | intracellular | 4.2.1.75 | MetaCyc_GH3E_47_MONOMER or MetaCyc_GH3E_4221_MONOMER | -
MNXR37222_i | 4 H(+) + H2O + 4 porphobilinogen(1-) ⇌ 4 H(+) + 4 NH4(+) + hydroxymethylbilane | intracellular | 2.5.1.61 | MetaCyc_GH3E_1263_MONOMER | -
MNXR24226_i | H(+) + NH4(+) ⇌ NH4(+) | intracellular | - | - | -
MNXR56686_i: RCH2NH2:oxygen oxidoreductase(deaminating)(flavin-containing) | H2O + dioxygen + an alkylamine ⇌ H(+) + NH4(+) + hydrogen peroxide + aldehyde | intracellular | 1.4.3.10, 1.4.3.12, 1.4.3.21, 1.4.3.22, 1.4.3.4, 1.4.3.5, 1.4.3.8 | MetaCyc_GH3E_1275_MONOMER | -
MNXR37389_i: alcohol:azurin oxidoreductase | a primary alcohol + an oxidized azurin ⇌ aldehyde + a reduced azurin | intracellular | 1.1.9.1 | MetaCyc_GH3E_4549_MONOMER | -
MNXR37386_i | 2 an oxidized cytochrome cL + a primary alcohol ⇌ 2 a reduced cytochrome cL + aldehyde | intracellular | 1.1.2.7 | MetaCyc_GH3E_4549_MONOMER | -
MNXR37387_i | a primary alcohol + 2 an oxidized cytochrome c550 ⇌ aldehyde + 2 a reduced cytochrome c550 | intracellular | 1.1.2.8 | MetaCyc_GH3E_4549_MONOMER | -
MNXR64061_i | H(+) + 2-carboxyl-cerotoyl-CoA ⇌ hexacosanoyl-CoA + CO(2) | intracellular | 6.4.1.3 | MetaCyc_GH3E_2816_MONOMER or MetaCyc_GH3E_3135_MONOMER or MetaCyc_GH3E_3241_MONOMER | -
MNXR32040_i: (S)-3-methyl-2-oxopentanoate:NAD+ 2-oxidoreductase (CoA-methylbutanoylating) | CoA + (S)-3-methyl-2-oxovalerate + NAD(+) ⇌ NADH(2-) + CO(2) + 2-methylbutanoyl-CoA | intracellular | 1.2.1.-, 1.2.1.25 | MetaCyc_GH3E_187_MONOMER | -
MNXR36760_i | an oxidized electron-transfer flavoprotein + 2-methylbutanoyl-CoA ⇌ a reduced electron-transfer flavoprotein + 2-methylbut-2-enoyl-CoA | intracellular | 1.3.8.5 | - | -
MNXR20180_i | crotonoyl-CoA(4-) + a reduced electron-transfer flavoprotein ⇌ an oxidized electron-transfer flavoprotein + butanoyl-CoA | intracellular | 1.3.8.1 | - | -
MNXR24757_i | H2O + an oxidized electron-transfer flavoprotein + sarcosine ⇌ a reduced electron-transfer flavoprotein + glycine + formaldehyde | intracellular | 1.5.8.3 | - | -
MNXR22261_i | H(+) + 2-iminoacetate + hydrogen peroxide ⇌ glycine + dioxygen | intracellular | 1.4.3.19 | MetaCyc_GH3E_2191_MONOMER | -
MNXR22558_i | H(+) + nitrite + pyruvate ⇌ pyruvate oxime + dioxygen | intracellular | - | - | -
MNXR22557_i | pyruvate + hydroxylamine ⇌ H2O + pyruvate oxime | intracellular | - | - | -
MNXR64201_i | H2O + 2-methylbut-2-enoyl-CoA ⇌ 2-methyl-3-hydroxybutyryl-CoA | intracellular | 4.2.1.17 | MetaCyc_GH3E_559_MONOMER or MetaCyc_GH3E_641_MONOMER or MetaCyc_GH3E_695_MONOMER or MetaCyc_GH3E_864_MONOMER or MetaCyc_GH3E_870_MONOMER or MetaCyc_GH3E_1049_MONOMER or MetaCyc_GH3E_1168_MONOMER or MetaCyc_GH3E_1761_MONOMER or MetaCyc_GH3E_2228_MONOMER or MetaCyc_GH3E_2728_MONOMER or MetaCyc_GH3E_4547_MONOMER or MetaCyc_GH3E_349_MONOMER or MetaCyc_GH3E_691_MONOMER or MetaCyc_GH3E_1697_MONOMER or MetaCyc_GH3E_1698_MONOMER or MetaCyc_GH3E_1701_MONOMER or MetaCyc_GH3E_3130_MONOMER or MetaCyc_GH3E_3239_MONOMER | -
MNXR61443_i | H(+) + NADH(2-) + 2-methylacetoacetyl-CoA(4-) ⇌ 2-methyl-3-hydroxybutyryl-CoA + NAD(+) | intracellular | 1.1.1.178 | MetaCyc_GH3E_2222_MONOMER | -
MNXR22917_i | H(+) + NADH(2-) + a [2-oxoglutarate dehydrogenase E2 protein] N6-lipoyl-L-lysine ⇌ a [2-oxoglutarate dehydrogenase E2 protein] N6-dihydrolipoyl-L-lysine + NAD(+) | intracellular | 1.8.1.4 | - | -
MNXR62107_i | H2O + NAD(+) + a primary alcohol ⇌ H(+) + NADH(2-) + alkyl hydroperoxide | intracellular | 1.8.1.- | MetaCyc_GH3E_4366_MONOMER or MetaCyc_GH3E_4512_MONOMER | -
MNXR22554_i | H(+) + urea + L-canaline ⇌ L-canavanine + H2O | intracellular | 3.5.3.1 | MetaCyc_GH3E_2966_MONOMER | -
MNXR38079_i: TDPFUCACTRANS-RXN.c | H(+) + CoA + dTDP-4-acetamido-4,6-dideoxy-D-galactose ⇌ dTDP-4-amino-4,6-dideoxy-D-galactose + acetyl-CoA(4-) | intracellular | 2.3.1.-, 2.3.1.210 | - | -
MNXR21332_i | CoA + 4-hydroxybenzoyl-acetyl-CoA ⇌ acetyl-CoA(4-) + 4-hydroxybenzoyl-CoA(4-) | intracellular | 2.3.1.16 | MetaCyc_GH3E_871_MONOMER or MetaCyc_GH3E_1087_MONOMER | -
MNXR56440_i: phosphate-monoester phosphohydrolase | a primary alcohol + phosphate ⇌ phosphate monoester (0) + H2O | intracellular | 3.1.3.1, 3.1.3.2 | MetaCyc_GH3E_30_MONOMER or MetaCyc_GH3E_2548_MONOMER | -
MNXR59196_i: Glycerophosphodiester glycerophosphohydrolase | H2O + glycerol 1-phosphodiester ⇌ H(+) + sn-glycerol 3-phosphate(2-) + a primary alcohol | intracellular | 3.1.4.46 | MetaCyc_GH3E_3356_MONOMER | -
RXN-13805 | hexadecanedioyl-CoA: C37H60N7O19P3S + sn-glycerol 3-phosphate(2-) ⇌ CoA + 1-C16:0-DCA-2-LPA: C19H35O9P | intracellular | - | MetaCyc_GH3E_2271_MONOMER or MetaCyc_GH3E_2708_MONOMER | -
MNXR63856_i | sn-glycerol 1-phosphate(2-) + a diacylglycerol prolipoprotein ⇌ a prolipoprotein + sn-glycerol 3-phosphate(2-) | intracellular | - | MetaCyc_GH3E_1433_MONOMER | -
MNXR55516_i | Ubiquinone-8 + sn-glycerol 3-phosphate(2-) ⇌ ubiquinol-8 + glycerone phosphate | intracellular | 1.1.5.3, 1.1.99.5 | MetaCyc_GH3E_1381_MONOMER | -
MNXR49865_i | glycerone phosphate + an electron-transfer-related quinol ⇌ an electron-transfer-related quinone + sn-glycerol 3-phosphate(2-) | intracellular | 1.1.5.3 | MetaCyc_GH3E_1381_MONOMER | -
MNXR61474_i | thioredoxin + a protein-L-methionine-(R)-S-oxide ⇌ thioredoxin disulfide + H2O + L-methionine zwitterion | intracellular | 1.8.4.12 | MetaCyc_GH3E_1503_MONOMER | -
MNXR64198_i | thioredoxin ⇌ thioredoxin disulfide + 2 e(-) | intracellular | - | - | -
MNXR7457_i: 2'-Deoxyribonucleoside diphosphate:oxidized-thioredoxin 2'-oxidoreductase | thioredoxin + ribonucleoside diphosphate ⇌ thioredoxin disulfide + H2O + 2'-deoxyribonucleoside diphosphate | intracellular | 1.17.4.1 | MetaCyc_GH3E_2406_MONOMER or MetaCyc_GH3E_3566_MONOMER or MetaCyc_GH3E_3567_MONOMER | -
MNXR20176_i | a biotinylated [BCCP monomer] + diphosphate(3-) + AMP ⇌ a [biotin-carboxyl-carrier protein monomer] + ATP + biotin | intracellular | 6.3.4.15 | MetaCyc_GH3E_1069_MONOMER or MetaCyc_GH3E_2447_MONOMER | -
MNXR63935_i | Dimethylallyl diphosphate + polynucleotide ⇌ diphosphate(3-) + a tRNA containing N6-dimethylallyladenosine | intracellular | 2.5.1.75 | MetaCyc_GH3E_3297_MONOMER | -
MNXR60567_i: geranylgeranyl-diphosphate:geranylgeranyl-diphosphate geranylgeranyltransferase | 2 Geranylgeranyl diphosphate ⇌ 2 diphosphate(3-) + all-trans-phytoene | intracellular | 2.5.1.-, 2.5.1.99 | MetaCyc_GH3E_1276_MONOMER or MetaCyc_GH3E_1740_MONOMER or MetaCyc_GH3E_1741_MONOMER or MetaCyc_GH3E_2807_MONOMER | -
MNXR62927_i | 2 trans,trans,cis-Geranylgeranyl diphosphate ⇌ 2 diphosphate(3-) + 15-cis-phytoene | intracellular | 2.5.1.32 | MetaCyc_GH3E_1276_MONOMER or MetaCyc_GH3E_1740_MONOMER or MetaCyc_GH3E_1741_MONOMER or MetaCyc_GH3E_2807_MONOMER | -
MNXR24313_i | a polycistronic tRNA precursor ⇌ a tRNA precursor with a 5' extension and a short 3' extension + a polycistronic tRNA precursor | intracellular | 3.1.26.12 | MetaCyc_GH3E_2890_MONOMER | -
MNXR24306_i | a polycistronic tRNA precursor ⇌ a polycistronic tRNA precursor + a tRNA precursor with a 5' extension and a long 3' trailer | intracellular | 3.1.26.12 | MetaCyc_GH3E_2890_MONOMER | -
MNXR7342_i: Formyl-L-methionyl peptide amidohydrolase | H2O + formyl-L-methionyl peptide ⇌ H(+) + formate + methionyl peptide | intracellular | 3.5.1.88 | MetaCyc_GH3E_814_MONOMER | -
MNXR21031_i | (5-hydroxyindol-3-yl)acetaldehyde + L-cysteine zwitterion ⇌ 5-hydroxyindole thiazolidine carboxylate + H2O | intracellular | - | - | -
MNXR23192_i | H(+) + HSO(3)(-) ⇌ HSO(3)(-) | intracellular | - | - | -
MNXR62209_i | H2O + methyl (-)-jasmonate ⇌ H(+) + methanol + jasmonate | intracellular | 3.1.1.1 | MetaCyc_GH3E_102_MONOMER | -
MNXR24752_i | H(+) + methanol + salicylate ⇌ methyl salicylate + H2O | intracellular | 3.1.1.1 | MetaCyc_GH3E_102_MONOMER | -
MNXR21002_i | H(+) + methanol + indole-3-acetate ⇌ methyl indole-3-acetate + H2O | intracellular | 3.1.1.1 | MetaCyc_GH3E_102_MONOMER | -
MNXR62026_i | (6S)-5,6,7,8-tetrahydrofolate + N-formylmethionyl-tRNA(fMet) ⇌ 10-formyltetrahydrofolate(2-) + L-methionyl-tRNA(fMet) | intracellular | 2.1.2.9 | MetaCyc_GH3E_817_MONOMER | -
MNXR62080_i | H(+) + ADP + phosphate + (S)-methylmalonyl-CoA ⇌ ATP + bicarbonate + propanoyl-CoA | intracellular | 6.4.1.3 | MetaCyc_GH3E_2816_MONOMER or MetaCyc_GH3E_3135_MONOMER or MetaCyc_GH3E_3241_MONOMER | -
MNXR61809_i | H2O + a O-sialoglycoprotein ⇌ a peptide | intracellular | 3.4.24.57 | MetaCyc_GH3E_46_MONOMER | -